# Naphthalene degradation - Corynebacterium diphtheriae NCTC 13129
KEGG pathway cdi00626
Organism: Corynebacterium diphtheriae NCTC 13129 (Prokaryotes > Bacteria > Actinomycetota > Corynebacterium)
The steps and any description are KEGG's general ones. This genome's genes are matched to them by orthology.
Class: Metabolism > Xenobiotics biodegradation and metabolism

Reactions
- 1-Hydroxymethylnaphthalene => 1-Naphthaldehyde. 1-Hydroxymethylnaphthalene + NAD+ <=> 1-Naphthaldehyde + NADH + H+ (R06917, EC 1.1.1.1). Catalysed by alcohol dehydrogenase, propanol-preferring: adhA (DIP2114).
- (2-Naphthyl)methanol => 2-Naphthaldehyde. (2-Naphthyl)methanol + NAD+ <=> 2-Naphthaldehyde + NADH + H+ (R06927, EC 1.1.1.1). Catalysed by alcohol dehydrogenase, propanol-preferring: adhA.
